One subsystem of AGORA 1.03 Campylobacter curvus 525.92, a genome-scale metabolic model of Campylobacter curvus 525.92: 3 reactions and 2 genes.

1. Nitrogen:(NAD) oxidoreductase (N2O-forming)
   H+ + Nitrous oxide + NADH -> H2O + Nitrogen + NAD+  (cytosol)
   Genes: 360105.10.peg.1874

2. Nitrous-oxide:(acceptor) oxidoreductase (NO-forming)
   2 Nitric oxide [extracellular space] + Ubiquinol-8 [cytosol] <-> H2O [extracellular space] + Nitrous oxide [extracellular space] + Ubiquinone-8 [cytosol]
   Genes: 360105.10.peg.716

3. Respiratory nitrate reductase, periplasmic (Menaquinol)
   Menaquinol 8 [cytosol] + Nitrate [extracellular space] -> H2O [extracellular space] + Menaquinone 8 [cytosol] + Nitrite [extracellular space]

Genes: 360105.10.peg.1874, 360105.10.peg.716

Subsystem: Nitrogen metabolism